Pyruvate metabolism - Enterobacter roggenkampii 35734
KEGG pathway ecls00620
Organism: Enterobacter roggenkampii 35734 (Prokaryotes > Bacteria > Enterobacteria > Enterobacter)
The steps and any description are KEGG's general ones. This genome's genes are matched to them by orthology.
Class: Metabolism > Carbohydrate metabolism

## Pyruvate oxidation, pyruvate => acetyl-CoA (module M00307, complete in this genome)
1. Pyruvate + Thiamin diphosphate => 2-(alpha-Hydroxyethyl)thiamine diphosphate. Pyruvate + Thiamin diphosphate <=> 2-(alpha-Hydroxyethyl)thiamine diphosphate + CO2 (R00014, EC 1.2.4.1). Catalysed by pyruvate dehydrogenase E1 component: aceE (LI67_004770).
2. 2-(alpha-Hydroxyethyl)thiamine diphosphate + Enzyme N6-(lipoyl)lysine <=> [Dihydrolipoyllysine-residue acetyltransferase] S-acetyldihydrolipoyllysine + Thiamin diphosphate (R03270, EC 1.2.4.1). Catalysed by pyruvate dehydrogenase E1 component: aceE.
3. [Dihydrolipoyllysine-residue acetyltransferase] S-acetyldihydrolipoyllysine <=> Acetyl-CoA + Enzyme N6-(dihydrolipoyl)lysine. Acetyl-CoA + Enzyme N6-(dihydrolipoyl)lysine <=> CoA + [Dihydrolipoyllysine-residue acetyltransferase] S-acetyldihydrolipoyllysine (R02569, EC 2.3.1.12). Catalysed by pyruvate dehydrogenase E2 component (dihydrolipoyllysine-residue acetyltransferase): aceF (LI67_004775).
- Alternative to steps 1-3: Pyruvate => Acetyl-CoA. Pyruvate + CoA + NAD+ <=> Acetyl-CoA + CO2 + NADH + H+ (R00209, EC 1.2.1.104). Catalysed by pyruvate dehydrogenase E1 component: aceE; dihydrolipoyl dehydrogenase: LI67_004780; pyruvate dehydrogenase E2 component (dihydrolipoyllysine-residue acetyltransferase): aceF. Alternatively: 2 Reduced ferredoxin + Acetyl-CoA + CO2 + 2 H+ <=> 2 Oxidized ferredoxin + Pyruvate + CoA (R01196, EC 1.2.7.1). Catalysed by pyruvate-ferredoxin/flavodoxin oxidoreductase: LI67_013735. Alternatively: Pyruvate + CoA + Oxidized flavodoxin <=> Acetyl-CoA + CO2 + Reduced flavodoxin (R10866, EC 1.2.8.1). Catalysed by pyruvate-ferredoxin/flavodoxin oxidoreductase: LI67_013735.
4. Enzyme N6-(dihydrolipoyl)lysine <=> Enzyme N6-(lipoyl)lysine. Enzyme N6-(dihydrolipoyl)lysine + NAD+ <=> Enzyme N6-(lipoyl)lysine + NADH + H+ (R07618, EC 1.8.1.4). Catalysed by dihydrolipoyl dehydrogenase: LI67_004780.

## Phosphate acetyltransferase-acetate kinase pathway, acetyl-CoA => acetate (module M00579, complete in this genome)
1. Acetyl-CoA <=> Acetyl phosphate. Acetyl-CoA + Orthophosphate <=> CoA + Acetyl phosphate (R00230, EC 2.3.1.8). Catalysed by phosphate acetyltransferase: LI67_016645.
2. Acetyl phosphate <=> Acetate. ATP + Acetate <=> ADP + Acetyl phosphate (R00315, EC 2.7.2.1). Catalysed by acetate kinase: LI67_016640.

## CAM (Crassulacean acid metabolism), dark (module M00168, complete in this genome)
1. Phosphoenolpyruvate + CO2 => Oxaloacetate. Orthophosphate + Oxaloacetate <=> H2O + Phosphoenolpyruvate + CO2 (R00345, EC 4.1.1.31). Catalysed by phosphoenolpyruvate carboxylase: LI67_023735.
2. Oxaloacetate <=> (S)-Malate. (S)-Malate + NAD+ <=> Oxaloacetate + NADH + H+ (R00342, EC 1.1.1.37). Catalysed by malate dehydrogenase: LI67_021660.

## Further reactions
- (S)-Malate <=> Pyruvate + CO2. (S)-Malate + NADP+ <=> Pyruvate + CO2 + NADPH + H+ (R00216, EC 1.1.1.40). Catalysed by malate dehydrogenase (oxaloacetate-decarboxylating)(NADP+): LI67_017390.
- Phosphoenolpyruvate => Pyruvate. ATP + Pyruvate <=> ADP + Phosphoenolpyruvate (R00200, EC 2.7.1.40). Catalysed by pyruvate kinase: LI67_010425, LI67_012325.
- Acetyl phosphate => Acetate. Acetyl phosphate + H2O <=> Acetate + Orthophosphate (R00317, EC 3.6.1.7). Catalysed by acylphosphatase: LI67_008940.
- Acetyl-CoA + Formate <=> Pyruvate. Acetyl-CoA + Formate <=> CoA + Pyruvate (R00212, EC 2.3.1.54). Catalysed by formate C-acetyltransferase: LI67_008350, LI67_021100.
- Acetate <=> Acetyl adenylate. ATP + Acetate <=> Diphosphate + Acetyl adenylate (R00316, EC 6.2.1.1). Catalysed by acetyl-CoA synthetase: LI67_002590.
- Acetyl adenylate <=> Acetyl-CoA. Acetyl adenylate + CoA <=> AMP + Acetyl-CoA (R00236, EC 6.2.1.1). Catalysed by acetyl-CoA synthetase: LI67_002590.
- Acetyl-CoA => Acetoacetyl-CoA. 2 Acetyl-CoA <=> CoA + Acetoacetyl-CoA (R00238, EC 2.3.1.9). Catalysed by acetyl-CoA C-acetyltransferase: LI67_019400.
- Acetyl-CoA => (S)-Malate. (S)-Malate + CoA <=> Acetyl-CoA + H2O + Glyoxylate (R00472, EC 2.3.3.9). Catalysed by malate synthase: LI67_002105.
- (S)-Malate <=> Pyruvate. (S)-Malate + NAD+ <=> Pyruvate + CO2 + NADH + H+ (R00214, EC 1.1.1.38). Catalysed by malate dehydrogenase (oxaloacetate-decarboxylating): LI67_014225, LI67_013950.
- Pyruvate => Acetate. Pyruvate + Ubiquinone + H2O <=> Acetate + Ubiquinol + CO2 (R03145, EC 1.2.5.1). Catalysed by pyruvate dehydrogenase (quinone): LI67_008205.
- Acetyl-CoA => Malonyl-CoA. ATP + Acetyl-CoA + HCO3- <=> ADP + Orthophosphate + Malonyl-CoA (R00742, EC 6.4.1.2). Catalysed by acetyl-CoA carboxylase, biotin carboxylase subunit: LI67_021780; acetyl-CoA carboxylase carboxyl transferase subunit alpha: LI67_005080; acetyl-CoA carboxylase carboxyl transferase subunit beta: LI67_016765; acetyl-CoA carboxylase biotin carboxyl carrier protein: LI67_021775.
- Acetyl-CoA => alpha-Isopropylmalate. alpha-Isopropylmalate + CoA <=> Acetyl-CoA + 3-Methyl-2-oxobutanoic acid + H2O (R01213, EC 2.3.3.13). Catalysed by 2-isopropylmalate synthase: LI67_018665, LI67_004575.
- Pyruvate <=> (R)-Lactate. (R)-Lactate + Quinone <=> Pyruvate + Hydroquinone (R11591, EC 1.1.5.12). Catalysed by D-lactate dehydrogenase (quinone): LI67_016070.
- (R)-Lactate <=> Pyruvate. (R)-Lactate + NAD+ <=> Pyruvate + NADH + H+ (R00704, EC 1.1.1.28). Catalysed by D-lactate dehydrogenase (quinone): LI67_016070; D-lactate dehydrogenase: LI67_015545.
- Oxaloacetate <=> Phosphoenolpyruvate. ATP + Oxaloacetate <=> ADP + Phosphoenolpyruvate + CO2 (R00341, EC 4.1.1.49). Catalysed by phosphoenolpyruvate carboxykinase (ATP): LI67_022540.
- Phosphoenolpyruvate => Pyruvate. Nucleoside triphosphate + Pyruvate <=> NDP + Phosphoenolpyruvate (R02320, EC 2.7.1.40). Catalysed by pyruvate kinase: LI67_010425, LI67_012325.
- (S)-Malate <=> Fumarate. (S)-Malate <=> Fumarate + H2O (R01082, EC 4.2.1.2). Catalysed by fumarate hydratase D: LI67_010455; fumarate hydratase, class I: LI67_011635, LI67_010845; fumarate hydratase, class II: fumC (LI67_010850).
- Fumarate => Succinate. Quinone + Succinate <=> Hydroquinone + Fumarate (R02164, EC 1.3.5.1). Catalysed by succinate dehydrogenase flavoprotein subunit: LI67_003045; succinate dehydrogenase iron-sulfur subunit: LI67_003040; succinate dehydrogenase subunit C: LI67_003035; succinate dehydrogenase subunit D: LI67_003030.
- (S)-Malate <=> Oxaloacetate. (S)-Malate + FAD <=> Oxaloacetate + FADH2 (R01257, EC 1.1.5.4). Catalysed by malate dehydrogenase (quinone): LI67_016375.
- (S)-Lactate => Pyruvate. (S)-Lactate + 2 Ferricytochrome c <=> Pyruvate + 2 Ferrocytochrome c + 2 H+ (R00196, EC 1.1.2.3). Catalysed by L-lactate dehydrogenase (cytochrome): lldD (LI67_001595).
- Ethanol <=> Acetaldehyde. Ethanol + NADP+ <=> Acetaldehyde + NADPH + H+ (R00746, EC 1.1.1.2). Catalysed by alcohol/geraniol dehydrogenase (NADP+): LI67_021560.
- Acetaldehyde <=> Acetyl-CoA. Acetaldehyde + CoA + NAD+ <=> Acetyl-CoA + NADH + H+ (R00228, EC 1.2.1.10). Catalysed by acetaldehyde dehydrogenase / alcohol dehydrogenase: LI67_013195.
- Acetaldehyde <=> Acetate. Acetaldehyde + NAD+ + H2O <=> Acetate + NADH + H+ (R00710, EC 1.2.1.3). Catalysed by aldehyde dehydrogenase (NAD+): LI67_003815.
- Acetaldehyde <=> Acetate. Acetaldehyde + NADP+ + H2O <=> Acetate + NADPH + H+ (R00711, EC 1.2.1.-). Catalysed by aldehyde dehydrogenase: LI67_001655.
- Ethanol <=> Acetaldehyde. Ethanol + NAD+ <=> Acetaldehyde + NADH + H+ (R00754, EC 1.1.1.1). Catalysed by S-(hydroxymethyl)glutathione dehydrogenase / alcohol dehydrogenase: LI67_015005; acetaldehyde dehydrogenase / alcohol dehydrogenase: LI67_013195; alcohol dehydrogenase, propanol-preferring: adhP (LI67_014215).
- (R)-S-Lactoylglutathione => (R)-Lactate. (R)-S-Lactoylglutathione + H2O <=> Glutathione + (R)-Lactate (R01736, EC 3.1.2.6). Catalysed by hydroxyacylglutathione hydrolase: LI67_008465, LI67_005220.
- (R)-Lactaldehyde <=> Methylglyoxal. (R)-Lactaldehyde + NAD+ <=> Methylglyoxal + NADH + H+ (R02527, EC 1.1.1.79). Catalysed by glyoxylate/hydroxypyruvate reductase: ghrA (LI67_009340).
- (R)-S-Lactoylglutathione <=> Methylglyoxal. (R)-S-Lactoylglutathione <=> Glutathione + Methylglyoxal (R02530, EC 4.4.1.5). Catalysed by lactoylglutathione lyase: LI67_010580, LI67_003770.

## Other genes on the map
- LI67_001830: glyoxylate/hydroxypyruvate/2-ketogluconate reductase [K00090; EC 1.1.1.79, 1.1.1.81, 1.1.1.215]

## Compounds on the reference map, across all species
Pyruvate; Acetyl-CoA; Acetate; Oxaloacetate; Succinate; Formate; Thiamin diphosphate; Phosphoenolpyruvate; Malonyl-CoA; Acetaldehyde; Fumarate; (S)-Malate; (S)-Lactate; Acetyl phosphate; (R)-Lactate; Acetoacetyl-CoA; (S)-Lactaldehyde; Ethanol; Methylglyoxal; (R)-Lactaldehyde; (R)-2-Hydroxybutane-1,2,4-tricarboxylate; (R)-2-Ethylmalate; alpha-Isopropylmalate; Acetylenedicarboxylate; (R)-S-Lactoylglutathione; 2-Hydroxyethylenedicarboxylate; 2-(alpha-Hydroxyethyl)thiamine diphosphate; Acetyl adenylate; 2-Propylmalate; Enzyme N6-(lipoyl)lysine; Enzyme N6-(dihydrolipoyl)lysine; [Dihydrolipoyllysine-residue acetyltransferase] S-acetyldihydrolipoyllysine

## Modules complete in this genome
- Phosphate acetyltransferase-acetate kinase pathway, acetyl-CoA => acetate (M00579)
- CAM (Crassulacean acid metabolism), dark (M00168)
- Pyruvate oxidation, pyruvate => acetyl-CoA (M00307)

## Related pathways
- Glycolysis / Gluconeogenesis; Citrate cycle (TCA cycle); Fatty acid biosynthesis; Alanine, aspartate and glutamate metabolism; Glycine, serine and threonine metabolism; Valine, leucine and isoleucine biosynthesis; Lysine biosynthesis; Glyoxylate and dicarboxylate metabolism; Propanoate metabolism; Butanoate metabolism; Nicotinate and nicotinamide metabolism
